1338_or_mb1_mdr_rdr_dp_mb2_lib_bz_fix (JorgeAEP/JorgeEspejel_MasterThesis): Folate Metabolism
Organism: an organism or community that the file does not name
15 reactions and 17 genes.
The model file names no subsystems; reactions are grouped by the subsystem or pathway that their identifiers have in BiGG, VMH, KEGG or MetaCyc, so a group may be only a fragment of its pathway.

- 2-Amino-4-hydroxy-6-(erythro-1,2,3-trihydroxypropyl)dihydropteridine triphosphate + 3 H2O → Dihydroneopterin + 2 H+ + 3 Phosphate in the cytosol. Alkaline phosphatase  Dihydroneopterin (EC 3.1.3.1), encoded by JHFHOD_03644. KEGG R04620; MetaNetX MNXR139295.
- Folate + NADPH + H+ → 7,8-Dihydrofolate + NADP+ in the cytosol. Folate reductase (EC 1.5.1.3), encoded by JHFHOD_01571. Rhea 31103, 31104; KEGG R02236; MetaNetX MNXR97400.
- Glycolaldehyde + H2O + NAD+ → Glycolate + 2 H+ + NADH in the cytosol. Glycolaldehyde dehydrogenase (EC 1.2.1.21), encoded by JHFHOD_00125 or JHFHOD_00225 or JHFHOD_03220. Rhea 20001, 20002; KEGG R01333; MetaNetX MNXR100060.
- 2 Amino 4 hydroxy 6 hydroxymethyl 7 8 dihydropteridine + ATP → 2 Amino 4 hydroxy 6 hydroxymethyl 7 8 dihydropteridine diphosphate + AMP + H+ in the cytosol. 2-amino-4-hydroxy-6-hydroxymethyldihydropteridine diphosphokinase, encoded by JHFHOD_00818. MetaNetX MNXR138523.
- 2 Amino 4 hydroxy 6 hydroxymethyl 7 8 dihydropteridine diphosphate + 4-Aminobenzoate → Dihydropteroate + Diphosphate in the cytosol. Dihydropteroate synthase (EC 2.5.1.15), encoded by JHFHOD_00526. MetaNetX MNXR143108.
- 5-Formyltetrahydrofolate + H+ → H2O + 5,10-Methenyltetrahydrofolate in the cytosol. Aminomethyltransferase (EC 2.1.2.10), encoded by JHFHOD_03084. Rhea 34767, 34768; KEGG R02300; MetaNetX MNXR99614.
- H2O + 5,10-Methenyltetrahydrofolate ⇌ 10-Formyltetrahydrofolate + H+ in the cytosol. Methenyltetrahydrofolate cyclohydrolase (EC 1.5.1.15, 3.5.4.9), encoded by JHFHOD_04028. Rhea 23700, 23701; KEGG R01655; MetaNetX MNXR101748.
- 10-Formyltetrahydrofolate + H2O → Formate + H+ + 5,6,7,8-Tetrahydrofolate in the cytosol. Formyltetrahydrofolate deformylase (EC 3.5.1.10), encoded by JHFHOD_01752. Rhea 19833, 19834; KEGG R00944; MetaNetX MNXR99669.
- Glycine + NAD+ + 5,6,7,8-Tetrahydrofolate → CO2 + 5,10-Methylenetetrahydrofolate + NADH + Ammonium in the cytosol. Glycine Cleavage System (EC 1.4.4.2, 1.8.1.4, 2.1.2.10), encoded by JHFHOD_01809 or (JHFHOD_01809 and JHFHOD_04692) or (JHFHOD_03084 and JHFHOD_04713) or (JHFHOD_03084 and JHFHOD_04692 and JHFHOD_04713). Rhea 27758, 27759; KEGG R01221; MetaNetX MNXR100330.
- 5,10-Methylenetetrahydrofolate + NADP+ ⇌ 5,10-Methenyltetrahydrofolate + NADPH in the cytosol. Methylenetetrahydrofolate dehydrogenase (NADP) (EC 1.5.1.5), encoded by JHFHOD_04028. Rhea 22812, 22813; KEGG R01220; MetaNetX MNXR101749.
- H2O + 5,10-Methenyltetrahydrofolate → 5-Formyltetrahydrofolate + H+ in the cytosol. Tetrahydrofolate aminomethyltransferase (EC 2.1.2.10), encoded by JHFHOD_03656. Rhea 34767, 34768; KEGG R02300; MetaNetX MNXR99614.
- 5-Formyltetrahydrofolate + ATP → ADP + 5,10-Methenyltetrahydrofolate + Phosphate in the cytosol. 5 formethyltetrahydrofolate cyclo ligase (EC 6.3.3.2), encoded by JHFHOD_00135. Rhea 10488, 10489; KEGG R02301; MetaNetX MNXR99668.
- 5,10-Methylenetetrahydrofolate + NAD+ → 5,10-Methenyltetrahydrofolate + NADH in the cytosol. Methylenetetrahydrofolate dehydrogenase  NAD (EC 1.5.1.15), encoded by JHFHOD_04238. Rhea 22892, 22893; KEGG R01218; MetaNetX MNXR101750.
- 2 H+ + 5,10-Methylenetetrahydrofolate + NADH → 5-Methyltetrahydrofolate + NAD+ in the cytosol. 5,10-methylenetetrahydrofolate reductase (NADH) (EC 1.5.1.20), encoded by JHFHOD_02855. Rhea 19821, 19822; KEGG R07168; MetaNetX MNXR101751.
- 2 H+ + 5,10-Methylenetetrahydrofolate + NADPH → 5-Methyltetrahydrofolate + NADP+ in the cytosol. 5 10 methylenetetrahydrofolatereductase  NADPH (EC 1.5.1.20), encoded by JHFHOD_02855. Rhea 19817, 19818; KEGG R01224; MetaNetX MNXR101752.

Genes: JHFHOD_03644, JHFHOD_00526, JHFHOD_01571, JHFHOD_03084, JHFHOD_00135, JHFHOD_01752, JHFHOD_00125, JHFHOD_00225, JHFHOD_03220, JHFHOD_01809, JHFHOD_04692, JHFHOD_04713, JHFHOD_00818, JHFHOD_04028, JHFHOD_04238, JHFHOD_02855, JHFHOD_03656